CP073105 (sDiegoMart/coralme): Membrane Lipid Metabolism
Organism: an organism or community that the file does not name
40 reactions and 23 genes.
The model file names no subsystems; reactions are grouped by the subsystem or pathway that their identifiers have in BiGG, VMH, KEGG or MetaCyc, so a group may be only a fragment of its pathway.

- FAD + Hexanoyl-CoA (n-C6:0CoA) <-> FADH2 + Trans-Hex-2-enoyl-CoA in the cytosol. Acyl-CoA dehydrogenase (hexanoyl-CoA) (EC 1.3.99.3, 1.3.8.1, 1.3.99.-), encoded by G_PA14_31540 or G_PA14_27730 or G_PA14_68510 or G_PA14_66350.
- (S)-3-Hydroxyhexanoyl-CoA <-> H2O + Trans-Hex-2-enoyl-CoA in the cytosol. 3-hydroxyacyl-CoA dehydratase (3-hydroxyhexanoyl-CoA) (EC 4.2.1.17, 4.2.1.74, 1.1.1.35, 5.1.2.3, 5.3.3.8), encoded by G_PA14_25080 or G_PA14_68530 or G_PA14_54640 or G_PA14_41950.
- FAD + Octanoyl-CoA (n-C8:0CoA) <-> FADH2 + Trans-Oct-2-enoyl-CoA in the cytosol. Acyl-CoA dehydrogenase (octanoyl-CoA) (EC 1.3.3.6, 1.3.8.7, 1.3.8.8, 1.3.99.-, 1.3.99.3), encoded by G_PA14_27730 or G_PA14_68510.
- (S)-3-Hydroxyoctanoyl-CoA <-> H2O + Trans-Oct-2-enoyl-CoA in the cytosol. 3-hydroxyacyl-CoA dehydratase (3-hydroxyoctanoyl-CoA) (EC 4.2.1.17, 4.2.1.74, 1.1.1.35, 5.1.2.3, 5.3.3.8), encoded by G_PA14_25080 or G_PA14_68530 or G_PA14_54640 or G_PA14_41950.
- FAD + Dodecanoyl-CoA (n-C12:0CoA) -> FADH2 + Trans-Dodec-2-enoyl-CoA in the cytosol. Acyl-CoA dehydrogenase (dodecanoyl-CoA) (EC 1.3.3.6, 1.3.8.7, 1.3.8.8, 1.3.99.-, 1.3.99.3), encoded by G_PA14_27730 or G_PA14_68510 or G_PA14_31580.
- (S)-3-Hydroxydodecanoyl-CoA <-> H2O + Trans-Dodec-2-enoyl-CoA in the cytosol. 3-hydroxyacyl-CoA dehydratase (3-hydroxydodecanoyl-CoA) (EC 4.2.1.17, 4.2.1.74, 1.1.1.35, 5.1.2.3, 5.3.3.8), encoded by G_PA14_25080 or G_PA14_68530 or G_PA14_54640 or G_PA14_41950.
- FAD + Tetradecanoyl-CoA (n-C14:0CoA) <-> FADH2 + Trans-Tetradec-2-enoyl-CoA in the cytosol. Acyl-CoA dehydrogenase (tetradecanoyl-CoA) (EC 1.3.3.6, 1.3.8.7, 1.3.8.8, 1.3.8.9, 1.3.99.-, 1.3.99.3), encoded by G_PA14_27730 or G_PA14_68510 or G_PA14_31580.
- Tetradecenoyl-CoA (n-C14:1CoA) <-> Trans-Tetradec-2-enoyl-CoA in the cytosol. 3-cis-2-trans-enoyl-CoA isomerase (EC 5.3.3.8, 1.1.1.35, 4.2.1.17, 5.1.2.3), encoded by G_PA14_25080.
- (S)-3-Hydroxytetradecanoyl-CoA <-> H2O + Trans-Tetradec-2-enoyl-CoA in the cytosol. 3-hydroxyacyl-CoA dehydratase (3-hydroxytetradecanoyl-CoA) (EC 4.2.1.17, 4.2.1.74, 1.1.1.35, 5.1.2.3, 5.3.3.8), encoded by G_PA14_25080 or G_PA14_68530 or G_PA14_54640 or G_PA14_41950.
- FAD + Stearoyl-CoA (n-C18:0CoA) <-> FADH2 + Trans-Octadec-2-enoyl-CoA in the cytosol. Acyl-CoA dehydrogenase (octadecanoyl-CoA) (EC 1.3.99.-), encoded by G_PA14_27730 or G_PA14_06600.
- Octadecenoyl-CoA (n-C18:1CoA) <-> Trans-Octadec-2-enoyl-CoA in the cytosol. 3-cis-2-trans-enoyl-CoA isomerase (EC 5.3.3.8, 1.1.1.35, 4.2.1.17, 5.1.2.3), encoded by G_PA14_25080.
- (S)-3-Hydroxyoctadecanoyl-CoA <-> H2O + Trans-Octadec-2-enoyl-CoA in the cytosol. 3-hydroxyacyl-CoA dehydratase (3-hydroxyoctadecanoyl-CoA) (EC 4.2.1.134, 4.2.1.17, 1.1.1.35, 5.1.2.3, 5.3.3.8), encoded by G_PA14_25080 or G_PA14_68530 or G_PA14_54640 or G_PA14_41950.
- Hexadecenoyl-CoA (n-C16:1CoA) <-> Trans-Hexadec-2-enoyl-CoA in the cytosol. 3-cis-2-trans-enoyl-CoA isomerase (EC 5.3.3.8, 1.1.1.35, 4.2.1.17, 5.1.2.3), encoded by G_PA14_25080.
- Palmitoyl-CoA (n-C16:0CoA) + FAD <-> FADH2 + Trans-Hexadec-2-enoyl-CoA in the cytosol. Acyl-CoA dehydrogenase (hexadecanoyl-CoA) (EC 1.3.3.6, 1.3.8.7, 1.3.8.8, 1.3.8.9, 1.3.99.-, 1.3.99.3), encoded by G_PA14_27730 or G_PA14_06600.
- (S)-3-Hydroxyhexadecanoyl-CoA <-> H2O + Trans-Hexadec-2-enoyl-CoA in the cytosol. 3-hydroxyacyl-CoA dehydratase (3-hydroxyhexadecanoyl-CoA) (EC 4.2.1.17, 4.2.1.74, 1.1.1.35, 5.1.2.3, 5.3.3.8), encoded by G_PA14_25080 or G_PA14_68530 or G_PA14_54640 or G_PA14_41950.
- (S)-3-Hydroxybutanoyl-CoA <-> H2O + Crotonoyl-CoA in the cytosol. 3-hydroxyacyl-CoA dehydratase (3-hydroxybutanoyl-CoA) (EC 4.2.1.150, 4.2.1.17, 4.2.1.55, 1.1.1.35, 5.1.2.3, 5.3.3.8), encoded by G_PA14_25080 or G_PA14_68530 or G_PA14_54640 or G_PA14_41950.
- FAD + Butanoyl-CoA <-> FADH2 + Crotonoyl-CoA in the cytosol. Acyl-CoA dehydrogenase (butanoyl-CoA) (EC 1.3.3.6, 1.3.8.1, 1.3.8.7, 1.3.99.-, 1.3.99.3), encoded by G_PA14_27730 or G_PA14_31540 or G_PA14_66350.
- (S)-3-Hydroxydecanoyl-CoA <-> H2O + Trans-Dec-2-enoyl-CoA in the cytosol. 3-hydroxyacyl-CoA dehydratase (3-hydroxydecanoyl-CoA) (EC 4.2.1.17, 4.2.1.74, 1.1.1.35, 5.1.2.3, 5.3.3.8), encoded by G_PA14_25080 or G_PA14_68530 or G_PA14_54640 or G_PA14_41950.
- FAD + Decanoyl-CoA (n-C10:0CoA) <-> FADH2 + Trans-Dec-2-enoyl-CoA in the cytosol. Acyl-CoA dehydrogenase (decanoyl-CoA) (EC 1.3.99.3, 1.3.8.7, 1.3.99.-), encoded by G_PA14_27730 or G_PA14_68510 or G_PA14_31580.
- NAD+ + (S)-3-Hydroxyoctadecanoyl-CoA -> H+ + NADH + 3-Oxooctadecanoyl-CoA in the cytosol. 3-hydroxyacyl-CoA dehydrogenase (3-oxooctadecanoyl-CoA) (EC 1.1.1.35, 4.2.1.17, 5.1.2.3, 5.3.3.8), encoded by G_PA14_25080 or G_PA14_68530.
- CoA + 3-Oxooctadecanoyl-CoA <-> Palmitoyl-CoA (n-C16:0CoA) + Acetyl-CoA in the cytosol. Acetyl-CoA acyltransferase (hexadecanoyl-CoA), (r) (EC 2.3.1.16), encoded by G_PA14_25090.
- 2 Acetyl-CoA <-> CoA + Acetoacetyl-CoA in the cytosol. Acetyl-CoA C-acetyltransferase (EC 2.3.1.9, 2.3.1.16), encoded by G_PA14_19430 or G_PA14_38630 or G_PA14_31530.
- Acetyl-CoA + Butanoyl-CoA <-> CoA + 3-Oxohexanoyl-CoA in the cytosol. Acetyl-CoA C-acyltransferase (butanoyl-CoA) (r) (EC 2.3.1.16, 2.3.1.9), encoded by G_PA14_19430 or G_PA14_25090 or G_PA14_31530.
- Acetyl-CoA + Hexanoyl-CoA (n-C6:0CoA) <-> CoA + 3-Oxooctanoyl-CoA in the cytosol. Acetyl-CoA C-acyltransferase (hexanoyl-CoA) (r) (EC 2.3.1.9, 2.3.1.16), encoded by G_PA14_25090.
- Acetyl-CoA + Octanoyl-CoA (n-C8:0CoA) <-> CoA + 3-Oxodecanoyl-CoA in the cytosol. Acetyl-CoA C-acyltransferase (octanoyl-CoA) (r) (EC 2.3.1.16, 2.3.1.9), encoded by G_PA14_25090.
- Acetyl-CoA + Tetradecanoyl-CoA (n-C14:0CoA) <-> CoA + 3-Oxohexadecanoyl-CoA in the cytosol. Acetyl-CoA C-acyltransferase (tetradecanoyl-CoA) (r) (EC 2.3.1.155, 2.3.1.16, 2.3.1.9), encoded by G_PA14_25090.
- ATP + Bicarbonate + Acetyl-CoA -> ADP + Phosphate + H+ + Malonyl-CoA in the cytosol. Acetyl-CoA carboxylase (EC 6.4.1.2, 6.3.4.14), encoded by G_PA14_17270 and G_PA14_64100 and G_PA14_64110 and G_PA14_23860.
- Acyl carrier protein + Malonyl-CoA <-> CoA + Malonyl-[acyl-carrier protein] in the cytosol. Malonyl-CoA-ACP transacylase (EC 2.3.1.-, 2.3.1.0, 2.3.1.39, 2.3.1.85, 2.3.1.86), encoded by G_PA14_25670 and G_PA14_25650.
- H+ + Malonyl-[acyl-carrier protein] + Acetyl-ACP -> CO2 + Acyl carrier protein + Acetoacetyl-ACP in the cytosol. Beta-ketoacyl-ACP synthase (EC 2.3.1.-, 2.3.1.179, 2.3.1.180, 2.3.1.41, 2.3.1.85, 2.3.1.86), encoded by G_PA14_25690 or G_PA14_43690.
- Acyl carrier protein + Acetyl-CoA <-> CoA + Acetyl-ACP in the cytosol. Acetyl-CoA ACP transacylase (EC 2.3.1.-, 2.3.1.179, 2.3.1.180, 2.3.1.38, 2.3.1.41, 2.3.1.85, 2.3.1.86), encoded by G_PA14_25670 and G_PA14_43690.
- H+ + Malonyl-[acyl-carrier protein] + Acetyl-CoA -> CoA + CO2 + Acetoacetyl-ACP in the cytosol. Beta-ketoacyl-ACP synthase (2) (EC 2.3.1.180, 2.3.1.207), encoded by G_PA14_21540.
- Acetyl-CoA + Dodecanoyl-CoA (n-C12:0CoA) <-> CoA + 3-Oxotetradecanoyl-CoA in the cytosol. Acetyl-CoA C-acyltransferase (dodecanoyl-CoA) (r) (EC 2.3.1.16, 2.3.1.9), encoded by G_PA14_25090.
- NAD+ + (S)-3-Hydroxydodecanoyl-CoA -> H+ + NADH + 3-Oxododecanoyl-CoA in the cytosol. 3-hydroxyacyl-CoA dehydrogenase (3-oxododecanoyl-CoA) (EC 1.1.1.211, 1.1.1.35, 4.2.1.17, 5.1.2.3, 5.3.3.8), encoded by G_PA14_25080 or G_PA14_68530.
- CoA + 3-Oxododecanoyl-CoA -> Acetyl-CoA + Decanoyl-CoA (n-C10:0CoA) in the cytosol. Acetyl-CoA C-acyltransferase (decanoyl-CoA) (r) (EC 2.3.1.9, 2.3.1.16), encoded by G_PA14_25090.
- NAD+ + (S)-3-Hydroxybutanoyl-CoA -> H+ + NADH + Acetoacetyl-CoA in the cytosol. 3-hydroxyacyl-CoA dehydrogenase (acetoacetyl-CoA) (EC 1.1.1.35, 4.2.1.17, 5.1.2.3, 5.3.3.8), encoded by G_PA14_25080 or G_PA14_68530.
- NAD+ + (S)-3-Hydroxyhexanoyl-CoA -> H+ + NADH + 3-Oxohexanoyl-CoA in the cytosol. 3-hydroxyacyl-CoA dehydrogenase (3-oxohexanoyl-CoA) (EC 1.1.1.211, 1.1.1.35, 4.2.1.17, 5.1.2.3, 5.3.3.8), encoded by G_PA14_25080 or G_PA14_68530.
- NAD+ + (S)-3-Hydroxyoctanoyl-CoA -> H+ + NADH + 3-Oxooctanoyl-CoA in the cytosol. 3-hydroxyacyl-CoA dehydrogenase (3-oxooctanoyl-CoA) (EC 1.1.1.211, 1.1.1.35, 4.2.1.17, 5.1.2.3, 5.3.3.8), encoded by G_PA14_25080 or G_PA14_68530.
- NAD+ + (S)-3-Hydroxydecanoyl-CoA -> H+ + NADH + 3-Oxodecanoyl-CoA in the cytosol. 3-hydroxyacyl-CoA dehydrogenase (3-oxodecanoyl-CoA) (EC 1.1.1.211, 1.1.1.35, 4.2.1.17, 5.1.2.3, 5.3.3.8), encoded by G_PA14_25080 or G_PA14_68530.
- NAD+ + (S)-3-Hydroxytetradecanoyl-CoA -> H+ + NADH + 3-Oxotetradecanoyl-CoA in the cytosol. 3-hydroxyacyl-CoA dehydrogenase (3-oxotetradecanoyl-CoA) (EC 1.1.1.211, 1.1.1.35, 4.2.1.17, 5.1.2.3, 5.3.3.8), encoded by G_PA14_25080 or G_PA14_68530.
- NAD+ + (S)-3-Hydroxyhexadecanoyl-CoA -> H+ + NADH + 3-Oxohexadecanoyl-CoA in the cytosol. 3-hydroxyacyl-CoA dehydrogenase (3-oxohexadecanoyl-CoA) (EC 1.1.1.211, 1.1.1.35, 4.2.1.17, 5.1.2.3, 5.3.3.8), encoded by G_PA14_25080 or G_PA14_68530.